One subsystem of SRR9274842.asm1 (Gibbons-Lab/2021_microbiome_course_data), a genome-scale metabolic model of an organism or community that the file does not name: 109 reactions and 4 genes.
The model file names no subsystems; reactions are grouped by the subsystem or pathway that their identifiers have in BiGG, VMH, KEGG or MetaCyc, so a group may be only a fragment of its pathway.

1. 3AMP transport via diffusion (extracellular to periplasm)
   3 AMP [extracellular space] <=> 3 AMP [periplasm]

2. 3CMP transport via diffusion (extracellular to periplasm)
   3 CMP [extracellular space] <=> 3 CMP [periplasm]

3. LalaDgluMdap (tripeptide) transport via diffusion (extracellular to periplasm)
   L-alanine-D-glutamate-meso-2,6-diaminoheptanedioate [extracellular space] <=> L-alanine-D-glutamate-meso-2,6-diaminoheptanedioate [periplasm]

4. N-Acetyl-D-glucosamine transport via diffusion (extracellular to periplasm)
   N-Acetyl-D-glucosamine [extracellular space] <=> N-Acetyl-D-glucosamine [periplasm]

5. Acetate transport via diffusion (extracellular to periplasm)
   Acetate [extracellular space] <=> Acetate [periplasm]
   Genes: k141_420_3

6. Adenine transport via diffusion (extracellular to periplasm)
   Adenine [extracellular space] <=> Adenine [periplasm]

7. AEP transport via diffusion extracellular to periplasm
   2-Aminoethylphosphonate [extracellular space] <=> 2-Aminoethylphosphonate [periplasm]

8. D-alanyl-D-alanine (DalaDala) transport via diffusion (extracellular to periplasm)
   D-Alanyl-D-alanine [extracellular space] <=> D-Alanyl-D-alanine [periplasm]

9. L-alanine transport via diffusion (extracellular to periplasm)
   L-Alanine [extracellular space] <=> L-Alanine [periplasm]

10. GlcNAc-anhMurNAc transport via diffusion (extracellular to periplasm)
   N-Acetyl-D-glucosamine(anhydrous)N-Acetylmuramic acid [extracellular space] <=> N-Acetyl-D-glucosamine(anhydrous)N-Acetylmuramic acid [periplasm]

11. L-arginine transport via diffusion (extracellular to periplasm)
   L-Arginine [extracellular space] <=> L-Arginine [periplasm]

12. L-asparagine transport via diffusion (extracellular to periplasm)
   L-Asparagine [extracellular space] <=> L-Asparagine [periplasm]

13. Butyrate transport via diffusion (extracellular to periplasm)
   Butyrate (n-C4:0) [extracellular space] <=> Butyrate (n-C4:0) [periplasm]
   Genes: k141_420_3

14. Calcium (Ca+2) transport via diffusion (extracellular to periplasm), EC 3.6.3.8
   Calcium [extracellular space] <=> Calcium [periplasm]
   Genes: k141_420_3

15. Cadmium (Cd+2) transport via diffusion (extracellular to periplasm)
   Cadmium [extracellular space] <=> Cadmium [periplasm]
   Genes: k141_420_3

16. Choline transport via diffusion (extracellular to periplasm)
   Choline [extracellular space] <=> Choline [periplasm]

17. Cellobiose transport transport via diffusion extracellular to periplasm
   Cellobiose [extracellular space] <=> Cellobiose [periplasm]

18. Chloride (Cl-1) transport via diffusion (extracellular to periplasm)
   Chloride [extracellular space] <=> Chloride [periplasm]
   Genes: k141_420_3

19. Chloramphenicol transport via diffusion (extracellular to periplasm)
   Chloramphenicol [extracellular space] <=> Chloramphenicol [periplasm]

20. CO2 transport via diffusion (extracellular to periplasm)
   CO2 [extracellular space] <=> CO2 [periplasm]
   Genes: k141_420_3 (can also be spontaneous)

21. Cobalt (Co+2) transport via diffusion (extracellular to periplasm)
   Co2+ [extracellular space] <=> Co2+ [periplasm]
   Genes: k141_420_3

22. L-carnitine transport via diffusion (extracellular to periplasm)
   L-Carnitine [extracellular space] <=> L-Carnitine [periplasm]

23. Copper (Cu+2) transport via diffusion (extracellular to periplasm)
   Copper [extracellular space] <=> Copper [periplasm]
   Genes: k141_420_3

24. 1,5-Diaminopentane transport via diffusion (extracellular to periplasm)
   1,5-Diaminopentane [extracellular space] <=> 1,5-Diaminopentane [periplasm]

25. Decanoate transport via diffusion (extracellular to periplasm)
   Decanoate (n-C10:0) [extracellular space] <=> Decanoate (n-C10:0) [periplasm]

26. Deoxyguanosine transport via diffusion (extracellular to periplasm)
   Deoxyguanosine [extracellular space] <=> Deoxyguanosine [periplasm]

27. Deoxyinosine transport via diffusion (extracellular to periplasm)
   Deoxyinosine [extracellular space] <=> Deoxyinosine [periplasm]

28. Doxorubicin transport via diffusion (extracellular to periplasm)
   Doxorubicin [extracellular space] <=> Doxorubicin [periplasm]

29. Deoxyribose transport via diffusion extracellular to periplasm
   Deoxyribose [extracellular space] <=> Deoxyribose [periplasm]

30. D-lactate transport via diffusion (extracellular to periplasm)
   D-Lactate [extracellular space] <=> D-Lactate [periplasm]

31. Ethanolamine transport via diffusion (extracellular)
   Ethanolamine [extracellular space] <=> Ethanolamine [periplasm]

32. Ethanol transport via diffusion (extracellular to periplasm)
   Ethanol [extracellular space] <=> Ethanol [periplasm]
   Genes: k141_420_3

33. Iron (II) transport via diffusion (extracellular to periplasm)
   Fe2+ [extracellular space] <=> Fe2+ [periplasm]
   Genes: k141_420_3 or k141_491_71

34. Iron (III) transport via diffusion (extracellular to periplasm)
   Iron (Fe3+) [extracellular space] <=> Iron (Fe3+) [periplasm]
   Genes: k141_420_3

35. Formate transport via diffusion (extracellular to periplasm)
   Formate [extracellular space] <=> Formate [periplasm]
   Genes: k141_420_3

36. D-fructose transport via diffusion (extracellular to periplasm)
   D-Fructose [extracellular space] <=> D-Fructose [periplasm]

37. L-fucose transport via diffusion (extracellular to periplasm)
   L-Fucose [extracellular space] <=> L-Fucose [periplasm]

38. Fusidic acid transport via diffusion (extracellular to periplasm)
   Fusidic acid [extracellular space] <=> Fusidic acid [periplasm]

39. Glycero-3-phosphoethanolamine transport via diffusion (extracellular to periplasm)
   Sn-Glycero-3-phosphoethanolamine [extracellular space] <=> Sn-Glycero-3-phosphoethanolamine [periplasm]

40. D-galactarte transport via diffusion (extracellular to periplasm)
   D-Galactarate [extracellular space] <=> D-Galactarate [periplasm]

41. D-glucuronat transport via diffusion (extracellular to periplasm)
   D-Glucuronate [extracellular space] <=> D-Glucuronate [periplasm]
   Genes: k141_420_3

42. L-glutamine transport via diffusion (extracellular to periplasm)
   L-Glutamine [extracellular space] <=> L-Glutamine [periplasm]

43. Glycine betaine transport via diffusion (extracellular to periplasm)
   Glycine betaine [extracellular space] <=> Glycine betaine [periplasm]

44. Glycolate transport via diffusion (extracellular to periplasm)
   Glycolate [extracellular space] <=> Glycolate [periplasm]

45. Glycerol transport via diffusion (extracellular to periplasm)
   Glycerol [extracellular space] <=> Glycerol [periplasm]
   Genes: k141_420_3

46. Guanosine transport via diffusion (extracellular to periplasm)
   Guanosine [extracellular space] <=> Guanosine [periplasm]

47. Hydrogen peroxide transport via diffusion (external)
   Hydrogen peroxide [extracellular space] <=> Hydrogen peroxide [periplasm]
   Genes: none (spontaneous)

48. H2O transport via diffusion (extracellular to periplasm)
   H2O [extracellular space] <=> H2O [periplasm]
   Genes: k141_420_3 (can also be spontaneous)

49. Hydrogen transport via diffusion (extracellular to periplasm)
   Hydrogen [extracellular space] <=> Hydrogen [periplasm]
   Genes: k141_420_3

50. L-histidine transport via diffusion (extracellular to periplasm)
   L-Histidine [extracellular space] <=> L-Histidine [periplasm]

51. Hexanoate transport via diffusion (extracellular to periplasm)
   Hexanoate (n-C6:0) [extracellular space] <=> Hexanoate (n-C6:0) [periplasm]

52. Hypoxanthine transport via diffusion (extracellular to periplasm)
   Hypoxanthine [extracellular space] <=> Hypoxanthine [periplasm]
   Genes: k141_420_3

53. Proton transport via diffusion (extracellular to periplasm)
   H+ [extracellular space] <=> H+ [periplasm]
   Genes: k141_420_3

54. L-isoleucine transport via diffusion (extracellular to periplasm)
   L-Isoleucine [extracellular space] <=> L-Isoleucine [periplasm]
   Genes: k141_420_3

55. Indole transport via diffusion (extracellular to periplasm)
   Indole [extracellular space] <=> Indole [periplasm]

56. Potassium transport via diffusion (extracellular to periplasm)
   Potassium [extracellular space] <=> Potassium [periplasm]
   Genes: k141_420_3

57. L-alanyl-L-glutamate transport via diffusion (extracellular to periplasm)
   L-alanine-L-glutamate [extracellular space] <=> L-alanine-L-glutamate [periplasm]

58. Lactose transport via diffusion (extracellular to periplasm)
   Lactose [extracellular space] <=> Lactose [periplasm]

59. L-leucine transport via diffusion (extracellular to periplasm)
   L-Leucine [extracellular space] <=> L-Leucine [periplasm]
   Genes: k141_420_3

60. L-lysine transport via diffusion (extracellular to periplasm)
   L-Lysine [extracellular space] <=> L-Lysine [periplasm]
   Genes: k141_420_3

61. L-Lyxose transport via diffusion (extracellular to periplasm)
   L-Lyxose [extracellular space] <=> L-Lyxose [periplasm]

62. L-lactate transport via diffusion (extracellular to periplasm)
   L-Lactate [extracellular space] <=> L-Lactate [periplasm]

63. D-mannose transport via diffusion (extracellular to periplasm)
   D-Mannose [extracellular space] <=> D-Mannose [periplasm]

64. Melibiose transport via diffusion (extracellular to periplasm)
   Melibiose [extracellular space] <=> Melibiose [periplasm]

65. Methanol transport via diffusion (extracellular to periplasm)
   Methanol [extracellular space] <=> Methanol [periplasm]
   Genes: k141_420_3 (can also be spontaneous)

66. L-methionine transport via diffusion (extracellular to periplasm)
   L-Methionine [extracellular space] <=> L-Methionine [periplasm]

67. Magnesium (Mg+2) transport via diffusion (extracellular to periplasm)
   Magnesium [extracellular space] <=> Magnesium [periplasm]
   Genes: k141_420_3 or k141_556_28

68. Manganese (Mn+2) transport via diffusion (extracellular to periplasm)
   Manganese [extracellular space] <=> Manganese [periplasm]
   Genes: k141_420_3

69. Molybdate transport via diffusion (extracellular to periplasm)
   Molybdate [extracellular space] <=> Molybdate [periplasm]
   Genes: k141_420_3

70. Methanesulfonate transport via diffusion (extracellular to periplasm)
   Methanesulfonate [extracellular space] <=> Methanesulfonate [periplasm]
   Genes: k141_420_3

71. Sodium transport via diffusion (extracellular to periplasm)
   Sodium [extracellular space] <=> Sodium [periplasm]
   Genes: k141_420_3

72. Ammonia transport via diffusion (extracellular to periplasm)
   Ammonium [extracellular space] <=> Ammonium [periplasm]
   Genes: k141_420_3 (can also be spontaneous)

73. Nickel transport via diffusion (extracellular to periplasm)
   Nickel [extracellular space] <=> Nickel [periplasm]
   Genes: k141_420_3

74. Nitrite transport via diffusion (extracellular to periplasm)
   Nitrite [extracellular space] <=> Nitrite [periplasm]
   Genes: k141_420_3

75. Nitrate transport via diffusion (extracellular to periplasm)
   Nitrate [extracellular space] <=> Nitrate [periplasm]
   Genes: k141_420_3

76. Oxygen transport via diffusion (extracellular to periplasm)
   O2 [extracellular space] <=> O2 [periplasm]
   Genes: none (spontaneous)

77. Octanoate transport via diffusion (extracellular to periplasm)
   Octanoate (n-C8:0) [extracellular space] <=> Octanoate (n-C8:0) [periplasm]

78. Ornithine transport via diffusion (extracellular to periplasm)
   Ornithine [extracellular space] <=> Ornithine [periplasm]

79. Phenethylamine transport via diffusion (extracellular to periplasm)
   Phenethylamine [extracellular space] <=> Phenethylamine [periplasm]

80. Phosphate transport via diffusion (extracellular to periplasm)
   Phosphate [extracellular space] <=> Phosphate [periplasm]
   Genes: k141_420_3

81. Propionate transport via diffusion
   Propionate (n-C3:0) [extracellular space] <=> Propionate (n-C3:0) [periplasm]
   Genes: k141_420_3

82. L-Prolinylglycine transport via diffusion (extracellular to periplasm)
   L-Prolinylglycine [extracellular space] <=> L-Prolinylglycine [periplasm]

83. L-proline transport via diffusion (extracellular to periplasm)
   L-Proline [extracellular space] <=> L-Proline [periplasm]

84. Putrescine transport via diffusion (extracellular to periplasm)
   Putrescine [extracellular space] <=> Putrescine [periplasm]

85. Pyruvate transport via diffusion (extracellular to periplasm)
   Pyruvate [extracellular space] <=> Pyruvate [periplasm]
   Genes: k141_420_3

86. Ribose transport via diffusion (extracellular to periplasm)
   D-Ribose [extracellular space] <=> D-Ribose [periplasm]

87. L-rhamnose transport via diffusion (extracellular to periplasm)
   L-Rhamnose [extracellular space] <=> L-Rhamnose [periplasm]

88. Selenate transport via diffusion (extracellular to periplasm)
   Selenate [extracellular space] <=> Selenate [periplasm]

89. L-serine transport via diffusion (extracellular to periplasm)
   L-Serine [extracellular space] <=> L-Serine [periplasm]

90. Selenite transport via diffusion (extracellular to periplasm)
   Selenite [extracellular space] <=> Selenite [periplasm]

91. Sulfite transport via diffusion (extracellular to periplasm)
   Sulfite [extracellular space] <=> Sulfite [periplasm]
   Genes: k141_420_3

92. Sulfate transport via diffusion (extracellular to periplasm)
   Sulfate [extracellular space] <=> Sulfate [periplasm]
   Genes: k141_105_257 or k141_420_3

93. Spermidine transport via diffusion (extracellular to periplasm)
   Spermidine [extracellular space] <=> Spermidine [periplasm]

94. Sucrose transport transport via diffusion (extracellular to periplasm)
   Sucrose [extracellular space] <=> Sucrose [periplasm]

95. Taurine transport via diffusion (extracellular to periplasm)
   Taurine [extracellular space] <=> Taurine [periplasm]
   Genes: k141_420_3

96. Thymidine transport via diffusion (extracellular to periplasm)
   Thymidine [extracellular space] <=> Thymidine [periplasm]

97. L-threonine transport via diffusion (extracellular to periplasm)
   L-Threonine [extracellular space] <=> L-Threonine [periplasm]

98. Trehalose transport via diffusion (extracellular to periplasm)
   Trehalose [extracellular space] <=> Trehalose [periplasm]

99. L-tryptophan transport via diffusion (extracellular to periplasm)
   L-Tryptophan [extracellular space] <=> L-Tryptophan [periplasm]

100. Thiosulfate transport via diffusion (extracellular to periplasm)
   Thiosulfate [extracellular space] <=> Thiosulfate [periplasm]
   Genes: k141_420_3

101. Tetracycline transport via diffusion (extracellular to periplasm)
   Tetracycline [extracellular space] <=> Tetracycline [periplasm]

102. L-tyrosine transport via diffusion (extracellular to periplasm)
   L-Tyrosine [extracellular space] <=> L-Tyrosine [periplasm]

103. Uric acid transport
   Urate [extracellular space] <=> Urate [periplasm]

104. Uracil transport via diffusion (extracellular to periplasm)
   Uracil [extracellular space] <=> Uracil [periplasm]

105. L-valine transport via diffusion (extracellular to periplasm)
   L-Valine [extracellular space] <=> L-Valine [periplasm]
   Genes: k141_420_3

106. Xanthine transport via diffusion (extracellular to periplasm)
   Xanthine [extracellular space] <=> Xanthine [periplasm]

107. Xanthosine transport via diffusion (extracellular to periplasm)
   Xanthosine [extracellular space] <=> Xanthosine [periplasm]

108. D-xylose transport via diffusion (extracellular to periplasm)
   D-Xylose [extracellular space] <=> D-Xylose [periplasm]

109. Zinc (Zn+2) transport via diffusion (extracellular to periplasm)
   Zinc [extracellular space] <=> Zinc [periplasm]
   Genes: k141_420_3

Genes: k141_420_3, k141_491_71, k141_556_28, k141_105_257

Subsystem: Transport, Outer Membrane Porin